# Mismatch repair - Treponema pallidum subsp. pallidum Mexico A
KEGG pathway tpo03430
Organism: Treponema pallidum subsp. pallidum Mexico A (Prokaryotes > Bacteria > Spirochaetota > Treponema)
Genes are placed on KEGG's reference pathway by orthology. The organism may not use every step.
Class: Genetic Information Processing > Replication and repair

DNA mismatch repair (MMR) is a highly conserved biological pathway that plays a key role in maintaining genomic stability. MMR corrects DNA mismatches generated during DNA replication, thereby preventing mutations from becoming permanent in dividing cells. MMR also suppresses homologous recombination and was recently shown to play a role in DNA damage signaling. Defects in MMR are associated with genome-wide instability, predisposition to certain types of cancer including HNPCC, resistance to certain chemotherapeutic agents, and abnormalities in meiosis and sterility in mammalian systems. The Escherichia coli MMR pathway has been extensively studied and is well characterized. In E. coli, the mismatch-activated MutS-MutL-ATP complex licenses MutH to incise the nearest unmethylated GATC sequence. UvrD and an exonuclease generate a gap. This gap is filled by pol III and DNA ligase. The GATC sites are then methylated by Dam. Several human MMR proteins have been identified based on their homology to E. coli MMR proteins. These include human homologs of MutS and MutL. Although E. coli MutS and MutL proteins are homodimers, human MutS and MutL homologs are heterodimers. The role of hemimethylated dGATC sites as a signal for strand discrimination is not conserved from E. coli to human. Human MMR is presumed to be nick-directed in vivo, and is thought to discriminate daughter and template strands using a strand-specific nick.

Genes:
* mutS (TPAMA_0328): DNA mismatch repair protein MutS [K03555]
* mutL (TPAMA_0303): DNA mismatch repair protein MutL [K03572]
* TPAMA_0102: UvrD/REP family ATP-dependent DNA helicase [K03657; EC 5.6.2.4]
* uvrD (TPAMA_1028): excision endonuclease subunit UvrD [K03657; EC 5.6.2.4]
* recJ (TPAMA_0704): single-stranded-DNA-specific exonuclease [K07462; EC 3.1.-.-]
* ssb1 (TPAMA_0062): single-strand DNA-binding protein [K03111]
* ssb2 (TPAMA_0310): putative single-stranded DNA-binding protein [K03111]
* dnaE (TPAMA_0669): DNA-directed DNA polymerase III alpha subunit [K02337; EC 2.7.7.7]
* dnaN (TPAMA_0002): DNA-directed DNA polymerase III beta subunit [K02338; EC 2.7.7.7]
* dnaZX1 (TPAMA_0521): DNA-directed DNA polymerase III gamma and tau subunits [K02343; EC 2.7.7.7]
* dnaZX2 (TPAMA_1005): DNA-directed DNA polymerase III gamma and tau subunits [K02343; EC 2.7.7.7]
* holA (TPAMA_0587): DNA-directed DNA polymerase III delta subunit [K02340; EC 2.7.7.7]
* dnaQ (TPAMA_0643): DNA-directed DNA polymerase III epsilon subunit [K02342; EC 2.7.7.7]
* lig (TPAMA_0634): DNA ligase (NAD(+)) [K01972; EC 6.5.1.2]
* dam (TPAMA_0810): site-specific DNA-methyltransferase (adenine-specific) [K06223; EC 2.1.1.72]
